AGORA2 Acinetobacter calcoaceticus subsp anitratus XM1570: Citric acid cycle
Organism: Acinetobacter calcoaceticus subsp anitratus XM1570
22 reactions and 30 genes.

- FADH2 + Ubiquinone-8 <=> FAD + Ubiquinol-8 in the cytosol. succinate dehyrdogenase (EC 1.3.99.1), encoded by (B855_RS16295 and (B855_RS16300 or WP_002116225.1)) or (B855_RS16310 or B855_RS16190) or B855_RS16305. MetaNetX MNXR84240.
- 3-Carboxy-1-hydroxypropyl-ThPP + lipoamide <=> S-Succinyldihydrolipoamide + Thiamine diphosphate in the cytosol. 3-Carboxy-1-hydroxypropyl-ThPP:lipoamide (EC 1.2.4.2), encoded by 1235833.3.3002_13.peg or 1235833.3.3003_12.peg or 1235833.3.3004_11.peg. MetaNetX MNXR79613.
- 2-Oxoglutarate + H+ + Thiamine diphosphate => 3-Carboxy-1-hydroxypropyl-ThPP + CO2 in the cytosol. 2-oxoglutarate dehydrogenase (EC 1.2.4.2), encoded by 1235833.3.3002_13.peg or 1235833.3.3003_12.peg or 1235833.3.3004_11.peg. MetaNetX MNXR70375.
- Citrate <=> cis-Aconitate + H2O in the cytosol. aconitase (half-reaction A, Citrate hydro-lyase) (EC 4.2.1.3), encoded by B855_RS04090 or (B855_RS04090 and (WP_017482050.1 or B855_RS15945)). MetaNetX MNXR443.
- cis-Aconitate + H2O <=> Isocitrate in the cytosol. aconitase (half-reaction B, Isocitrate hydro-lyase) (EC 4.2.1.3), encoded by B855_RS04090 or (B855_RS04090 and (B855_RS15945 or WP_017482050.1)). MetaNetX MNXR30609.
- Isocitrate + NADP+ => 2-Oxoglutarate + CO2 + NADPH in the cytosol. Isocitrate Dehydrogenase (NADP) (EC 1.1.1.42), encoded by 1235833.3.213_10.peg or 1235833.3.213_10.peg or 1235833.3.215_7.peg.
- Isocitrate => glyoxylate + Succinate in the cytosol. Isocitrate lyase (EC 4.1.3.1), encoded by 1235833.3.1550_41.peg. MetaNetX MNXR31733.
- FAD + Succinate => FADH2 + Fumarate in the cytosol. succinate dehydrogenase, no gene assigned.
- Fumarate + Ubiquinol-8 => Ubiquinone-8 + Succinate in the cytosol. fumarate reductase (EC 1.3.99.1), no gene assigned.
- Ubiquinone-8 + Succinate => Fumarate + Ubiquinol-8 in the cytosol. succinate dehydrogenase (irreversible) (EC 1.3.5.2), encoded by 1235833.3.3009_33.peg or 1235833.3.3010_29.peg. MetaNetX MNXR69008.
- Fumarate + H2O <=> L-malate in the cytosol. Fumarase (EC 4.2.1.2), encoded by 1235833.3.2898_34.peg or 1235833.3.804_36.peg. Rhea 12463; KEGG R01082; MetaNetX MNXR99705.
- FAD + L-malate => FADH2 + Oxaloacetate in the cytosol. (S)-Malate:FAD oxidoreductase, irreversible, encoded by WP_017387098.1 or B855_RS08340.
- Acetyl-CoA + H2O + Oxaloacetate => Citrate + CoA + H+ in the cytosol. citrate synthase (EC 2.3.3.1, 2.3.3.16, 2.3.3.3), no gene assigned.
- Citrate + CoA + H+ <=> Acetyl-CoA + H2O + Oxaloacetate in the cytosol. Oxaloacetate synthase, reversible (EC 2.3.3.1, 2.3.3.3, 4.1.3.7), encoded by 1235833.3.3012.peg. MetaNetX MNXR1298.
- L-malate + NAD+ <=> H+ + NADH + Oxaloacetate in the cytosol. Malate Dehydrogenase (EC 1.1.1.299, 1.1.1.37), encoded by 1235833.3.2132_38.peg. Rhea 21435; KEGG R00342; MetaNetX MNXR101439.
- ITP(3-) + Oxaloacetate => CO2 + IDP(3-) + Phosphoenolpyruvate in the cytosol. ITP oxaloacetate carboxy lyase adding ITP phosphoenolpyruvate forming, irreversible, encoded by WP_002116235.1 or B855_RS17445.
- L-malate + Ubiquinone-8 => Oxaloacetate + Ubiquinol-8 in the cytosol. Malate dehydrogenase (ubiquinone 8 as acceptor) (EC 1.1.5.4), encoded by 1235833.3.1467_40.peg. MetaNetX MNXR69427.
- L-malate + Menaquinone 8 => Menaquinol 8 + Oxaloacetate in the cytosol. Malate dehydrogenase (menaquinone 8 as acceptor) (EC 1.1.5.4), encoded by 1235833.3.1467_40.peg. MetaNetX MNXR26688.
- L-malate + NAD+ => CO2 + NADH + Pyruvate in the cytosol. malic enzyme (NAD) (EC 1.1.1.38), encoded by WP_005804761.1 or B855_RS19495. MetaNetX MNXR3470.
- Menaquinone 8 + Succinate => Fumarate + Menaquinol 8 in the cytosol. succinate dehydrogenase (irreversible) (menaquinone8), encoded by 1235833.3.3009_33.peg or 1235833.3.3010_29.peg.
- ATP + CoA + Succinate <=> ADP + phosphate + Succinyl-CoA in the cytosol. succinyl-CoA synthetase (ADP-forming) (EC 6.2.1.5), encoded by 1235833.3.3000_20.peg or 1235833.3.3001_21.peg. MetaNetX MNXR4958.
- dihydrolipoamide + Succinyl-CoA => S-Succinyldihydrolipoamide + CoA in the cytosol. succinyl-CoA:enzyme N6-(dihydrolipoyl)lysine S-succinyltransferase, irreversible, encoded by 1235833.3.3002_13.peg or 1235833.3.3003_12.peg or 1235833.3.3004_11.peg.

Genes: 1235833.3.3002_13.peg, 1235833.3.3003_12.peg, 1235833.3.3004_11.peg, B855_RS04090, WP_017482050.1, B855_RS15945, 1235833.3.2898_34.peg, 1235833.3.804_36.peg, 1235833.3.213_10.peg, 1235833.3.215_7.peg, 1235833.3.1550_41.peg, WP_017387098.1, B855_RS08340, 1235833.3.2132_38.peg, 1235833.3.1467_40.peg, WP_005804761.1, B855_RS19495, WP_002116235.1, B855_RS17445, 1235833.3.3012.peg, B855_RS16295, B855_RS16300, WP_002116225.1, B855_RS16310, B855_RS16190, B855_RS16305, 1235833.3.3009_33.peg, 1235833.3.3010_29.peg, 1235833.3.3000_20.peg, 1235833.3.3001_21.peg